One subsystem of iHsaEC21_clean (MSBIDynamics/HMPV-Host-VBOF), a genome-scale metabolic model of an organism or community that the file does not name: 4 reactions and 5 genes.
The model file names no subsystems; reactions are grouped by the subsystem or pathway that their identifiers have in BiGG, VMH, KEGG or MetaCyc, so a group may be only a fragment of its pathway.

1. 2-deoxy-D-ribose 1-phosphate phosphorylase
   2-Deoxy-D-ribose 1-phosphate + H2O → Deoxyribose + Phosphate  (CCO-CYTOSOL)
   MetaNetX MNXR94795

2. dihydropyrimidinase (5,6-dihydrouracil), EC 3.5.2.2
   5,6-dihydrouracil + H2O → H+ + N-Carbamoyl-beta-alanine  (CCO-CYTOSOL)
   Genes: DPYS or DPYSL2 or DPYSL3
   Rhea 16121, 16122; KEGG R02269; MetaNetX MNXR97432

3. b-ureidopropionase, EC 3.5.1.6
   H2O + N-Carbamoyl-beta-alanine + 2 H+ → beta-alanine + CO2 + Ammonium  (CCO-CYTOSOL)
   Genes: UPB1
   Rhea 11185, 11187; KEGG R00905; MetaNetX MNXR96347

4. dihydrouracil dehydrogenase (NADP), EC 1.3.1.2
   NADP+ + 5,6-dihydrouracil ⇌ H+ + NADPH + uracil  (CCO-CYTOSOL)
   Genes: DPYD
   Rhea 18094, 18095; KEGG R00978; MetaNetX MNXR97814

Subsystem: Pyrimidine catabolism